Purine and Pyrimidine Biosynthesis in Achromobacter xylosoxidans
Subsystem of Achromobacter xylosoxidans GCA_001298915.1 (cristalzucsd/Achromobacter_xylosoxidans), a genome-scale metabolic model of Achromobacter xylosoxidans. It holds 27 reactions and 22 genes.
The model file names no subsystems; reactions are grouped by the subsystem or pathway that their identifiers have in BiGG, VMH, KEGG or MetaCyc, so a group may be only a fragment of its pathway.

- (S)-Dihydroorotate + H2O <=> H+ + N-Carbamoyl-L-aspartate in the cytoplasm. Dihydroorotase (EC 3.5.2.3), encoded by G_CUI45167__46__1. Rhea 24296, 24298; KEGG R01993; MetaNetX MNXR97428.
- H+ + Orotidine 5'-phosphate => UMP + CO2 in the cytoplasm. Orotidine-5'-phosphate decarboxylase (EC 4.1.1.23), encoded by G_CUI54936__46__1. Rhea 11597, 11599; KEGG R00965; MetaNetX MNXR102190.
- Orotidine 5'-phosphate + Diphosphate <=> 5-Phospho-alpha-D-ribose 1-diphosphate + Orotate in the cytoplasm. Orotate phosphoribosyltransferase (EC 2.4.2.10), encoded by G_CUJ05831__46__1. Rhea 10381, 10383; KEGG R01870; MetaNetX MNXR102231.
- L-Glutamine + H2O + 5-Phospho-alpha-D-ribose 1-diphosphate => Diphosphate + L-Glutamate + 5-Phospho-beta-D-ribosylamine in the cytoplasm. Glutamine phosphoribosyldiphosphate amidotransferase (EC 2.4.2.14), encoded by G_CUI76071__46__1 or G_CUI76071__46__1. Rhea 14905, 14908; KEGG R01072; MetaNetX MNXR100287.
- ATP + Glycine + 5-Phospho-beta-D-ribosylamine <=> H+ + ADP + Phosphate + N1-(5-Phospho-D-ribosyl)glycinamide in the cytoplasm. Phosphoribosylglycinamide synthase (EC 6.3.4.13), encoded by G_CUJ35985__46__1. KEGG R04144; MetaNetX MNXR103139.
- ATP + Formate + N1-(5-Phospho-D-ribosyl)glycinamide => H+ + ADP + Phosphate + N2-Formyl-N1-(5-phospho-D-ribosyl)glycinamide in the cytoplasm. GAR transformylase-T (EC 2.1.2.-), encoded by G_CUJ06436__46__1. Rhea 24830, 24832; KEGG R06974; MetaNetX MNXR100042.
- ATP + L-Glutamine + H2O + N2-Formyl-N1-(5-phospho-D-ribosyl)glycinamide => 2-(Formamido)-N1-(5-phospho-D-ribosyl)acetamidine + H+ + ADP + Phosphate + L-Glutamate in the cytoplasm. Phosphoribosylformylglycinamidine synthase (EC 6.3.5.3), encoded by G_CUJ16658__46__1 or G_CUJ16658__46__1. Rhea 17132, 17129; MetaNetX MNXR138721.
- 2-(Formamido)-N1-(5-phospho-D-ribosyl)acetamidine + ATP => 2 H+ + ADP + 5-amino-1-(5-phospho-D-ribosyl)imidazole + Phosphate in the cytoplasm. Phosphoribosylaminoimidazole synthase (EC 6.3.3.1), encoded by G_CUI42919__46__1. Rhea 23033, 23032; MetaNetX MNXR138720.
- 5-amino-1-(5-phospho-D-ribosyl)imidazole + ATP + Bicarbonate => H+ + ADP + Phosphate + 5-phosphoribosyl-5-carboxyaminoimidazole in the cytoplasm. Phosphoribosylaminoimidazole carboxylase (EC 6.3.4.18), encoded by G_CUI50159__46__1. Rhea 19318, 19320; MetaNetX MNXR95644.
- 5-amino-1-(5-phospho-D-ribosyl)imidazole-4-carboxylate <=> 5-phosphoribosyl-5-carboxyaminoimidazole in the cytoplasm. Phosphoribosylaminoimidazole carboxylase (mutase rxn) (EC 5.4.99.18), encoded by G_CUI50175__46__1. Rhea 13194, 13196; KEGG R07405; MetaNetX MNXR95645.
- 10-Formyltetrahydrofolate + N1-(5-Phospho-D-ribosyl)glycinamide <=> H+ + 5,6,7,8-Tetrahydrofolate + N2-Formyl-N1-(5-phospho-D-ribosyl)glycinamide in the cytoplasm. Phosphoribosylglycinamide formyltransferase (EC 2.1.2.2), encoded by G_CUI63742__46__1. Rhea 15053, 15054; KEGG R04325; MetaNetX MNXR99623.
- 10-Formyltetrahydrofolate + 5-Amino-1-(5-Phospho-D-ribosyl)imidazole-4-carboxamide <=> 5,6,7,8-Tetrahydrofolate + 5-Formamido-1-(5-phospho-D-ribosyl)imidazole-4-carboxamide in the cytoplasm. Phosphoribosylaminoimidazolecarboxamide formyltransferase (EC 2.1.2.3), encoded by G_CUI41044__46__1. Rhea 22192, 22193; KEGG R04560; MetaNetX MNXR95639.
- IMP + H2O <=> 5-Formamido-1-(5-phospho-D-ribosyl)imidazole-4-carboxamide in the cytoplasm. IMP cyclohydrolase (EC 2.1.2.3, 3.5.4.10), encoded by G_CUI41044__46__1. Rhea 18446, 18445; KEGG R01127; MetaNetX MNXR100783.
- (S)-Dihydroorotate + Ubiquinone-8 => Ubiquinol-8 + Orotate in the cytoplasm. Dihydoorotic acid dehydrogenase (quinone8), encoded by G_CUI40485__46__1. Rhea 28689, 28688; MetaNetX MNXR97418.
- ATP + UTP + L-Glutamine + H2O => 2 H+ + CTP + ADP + Phosphate + L-Glutamate in the cytoplasm. CTP synthase (glutamine) (EC 6.3.4.2), encoded by G_CUI33242__46__1. Rhea 26427, 26429; KEGG R00573; MetaNetX MNXR96945.
- L-Aspartate + Carbamoyl phosphate => H+ + Phosphate + N-Carbamoyl-L-aspartate in the cytoplasm. Aspartate carbamoyltransferase (EC 2.1.3.2), encoded by G_CUJ38633__46__1 or G_CUI28526__46__1. Rhea 20015, 20014; KEGG R01397; MetaNetX MNXR96080.
- L-Aspartate + 5-amino-1-(5-phospho-D-ribosyl)imidazole-4-carboxylate + ATP => H+ + ADP + Phosphate + (S)-2-[5-Amino-1-(5-phospho-D-ribosyl)imidazole-4-carboxamido]succinate in the cytoplasm. Phosphoribosylaminoimidazolesuccinocarboxamide synthase (EC 6.3.2.6), encoded by G_CUI50222__46__1. Rhea 22631, 22628; KEGG R04591; MetaNetX MNXR108987.
- (S)-2-[5-Amino-1-(5-phospho-D-ribosyl)imidazole-4-carboxamido]succinate <=> 5-Amino-1-(5-Phospho-D-ribosyl)imidazole-4-carboxamide + Fumarate in the cytoplasm. Adenylosuccinate lyase (EC 4.3.2.2), encoded by G_CUI27569__46__1. Rhea 23920, 23923; KEGG R04559; MetaNetX MNXR108966.
- N6-(1,2-Dicarboxyethyl)-AMP <=> Fumarate + AMP in the cytoplasm. Adenylsuccinate lyase (EC 4.3.2.2), encoded by G_CUI27569__46__1. Rhea 16854, 16853; KEGG R01083; MetaNetX MNXR95493.
- (S)-Dihydroorotate + Fumarate => Orotate + Succinate in the cytoplasm. Fumarate dependent DHORD (EC 1.3.98.1), no gene assigned. Rhea 30059, 30060; KEGG R01867; MetaNetX MNXR97425.
- GMP-N-?-(N-?-acetyl lysine methyl ester) 5'-phosphoramidate + H2O => N-?-acetyl lysine methyl ester + GMP in the cytoplasm. Purine Nucleoside Phorphoramidase, encoded by G_CUI98464__46__1.
- 2 H+ + GMP + Nicotinamide adenine dinucleotide phosphate - reduced => IMP + Ammonium + Nicotinamide adenine dinucleotide phosphate in the cytoplasm. GMP reductase (EC 1.7.1.7), encoded by G_CUJ18273__46__1. Rhea 17186, 17188; KEGG R01134; MetaNetX MNXR100382.
- IMP + Nicotinamide adenine dinucleotide + H2O => H+ + Xanthosine 5'-phosphate + Nicotinamide adenine dinucleotide - reduced in the cytoplasm. IMP dehydrogenase (EC 1.1.1.205), encoded by G_CUJ18273__46__1. Rhea 11711, 11710; KEGG R01130; MetaNetX MNXR100830.
- ATP + L-Glutamine + Xanthosine 5'-phosphate + H2O => 2 H+ + Diphosphate + L-Glutamate + GMP + AMP in the cytoplasm. GMP synthase (EC 6.3.5.2), encoded by G_CUJ18287__46__1. Rhea 11680, 11682; KEGG R01231; MetaNetX MNXR100384.
- Ammonium + ATP + Xanthosine 5'-phosphate => 2 H+ + Diphosphate + GMP + AMP in the cytoplasm. GMP synthase (EC 6.3.5.2), encoded by G_CUJ18287__46__1. Rhea 18304, 18303; KEGG R01230; MetaNetX MNXR100383.
- L-Aspartate + IMP + GTP => 2 H+ + Phosphate + GDP + N6-(1,2-Dicarboxyethyl)-AMP in the cytoplasm. Adenylosuccinate synthase (EC 6.3.4.4), encoded by G_CUJ37116__46__1. Rhea 15755, 15756; KEGG R01135; MetaNetX MNXR95495.
- (S)-Dihydroorotate + Menaquinone 8 => Menaquinol 8 + Orotate in the cytoplasm. Dihydroorotic acid (menaquinone-8), no gene assigned. Rhea 29200, 29201; MetaNetX MNXR97421.